286138.0 (lanl/friendlyNets): Reactions with no subsystem (part 1 of 2)
Organism: uncultured Dorea sp.
245 reactions and 205 genes.

reaction | equation | compartment | EC | gene rule | PMID
FACOAL160(ISO) | fa6 + ATP + CoA → AMP + fa6coa + PPi | cytosol | 6.2.1.3 | SCH25318.1 or SCH65898.1 | -
DNA replication | → DNA replication | cytosol | - | (SCH27383.1 and SCH81677.1 and (SCH44102.1 or SCH75336.1 or SCH65574.1 or SCH31733.1 or SCH43331.1) and (SCH40176.1 or SCH63306.1) and (SCH43417.1 or SCH72516.1 or SCH72492.1) and SCH09489.1 and SCH81803.1 and SCH94553.1 and (SCH75400.1 or SCG99387.1) and SCH48882.1 and SCH37053.1 and SCH81842.1 and SCH09464.1 and SCH81698.1 and (SCH21602.1 or SCH10983.1) and SCG92087.1 and SCH94294.1) or SCH05726.1 or SCH49108.1 | -
biomass | 0.00719528 Mn2+ + 0.00309563 Stearoyllipoteichoic acid (n=24), linked, unsubstituted + 0.00309563 Stearoyllipoteichoic acid (n=24), linked, glucose substituted + 0.00719528 Heme + 0.00309563 Stearoyllipoteichoic acid (n=24), linked, N-acetyl-D-glucosamine + 0.00309563 tcam + 0.00719528 Zn2+ + 0.00309563 Stearoyllipoteichoic acid (n=24), linked, D-alanine substituted + 0.00719528 Cl- + 0.0116907 dGTP + 0.00719528 S-Adenosyl-L-methionine + 0.409331 Glycine + 0.176189 L-Phenylalanine + RNA transcription + Protein biosynthesis + 0.00719528 Siroheme + 0.161028 L-Proline + 0.00719528 Calomide + 0.00719528 Tetrahydrofolate + 0.00719528 FAD + 0.0544956 L-Tryptophan + 0.0151845 TTP + 0.0424026 GTP + 0.00309563 glycerol teichoic acid (n=45), linked, unsubstituted + 0.11104 L-Tyrosine + 0.0251172 Phosphatidylglycerol dioctadecanoyl + 0.186842 L-Threonine + 0.267561 L-Alanine + 0.00719528 Sulfate + 0.0261242 CTP + 0.261005 L-Glutamine + 0.0251172 phosphatidylethanolamine dioctadecanoyl + 41.2914 ATP + 0.00719528 NADP + 0.056954 L-Cysteine + 0.00719528 Fe2+ + 0.00719528 BIOT + 0.193398 L-Arginine + 0.00719528 Putrescine + 0.34746 L-Leucine + 0.00719528 UDP-N-acetylglucosamine + 0.0251172 Stearoylcardiolipin (B. subtilis) + 0.00719528 CoA + 0.00719528 ACP + 0.00719528 Spermidine + 0.148326 L-Aspartate + 0.00719528 TPP + 0.00309563 glycerol teichoic acid (n=45), linked, D-ala substituted + 0.00719528 Mg + 0.00309563 Bactoprenyl diphosphate + 0.00719528 NAD + DNA replication + 0.261005 L-Glutamate + 0.00309563 Peptidoglycan polymer (n subunits) + 0.0151845 dATP + 0.00719528 FMN + 0.00719528 Ca2+ + 0.00719528 K+ + 0.216753 L-Serine + 0.00719528 GSH + 0.00719528 Menaquinone 8 + 0.307716 L-Valine + 0.148326 L-Asparagine + 41.257 H+ + 0.0819482 L-Histidine + 0.113498 L-Methionine + 0.0116907 dCTP + 0.00719528 Riboflavin + 0.270429 L-Isoleucine + 0.0282247 UTP + 0.00719528 5-Methyltetrahydrofolate + 0.00719528 fe3 + 0.323695 L-Lysine + 0.00719528 10-Formyltetrahydrofolate + 0.00309563 glycerol teichoic acid (n=45), linked, glucose substituted + 0.00719528 Ubiquinone-8 + 0.00719528 Co2+ + 0.00719528 Cu2+ + 0.00719528 Pyridoxal phosphate + 0.00719528 2-Demethylmenaquinone 8 → 0.00719528 apo-ACP + Biomass + 0.00719528 Cobinamide + 41.2498 Phosphate + 0.00719528 Dimethylbenzimidazole + 41.257 ADP + 0.0123825 Peptidoglycan polymer (n-1 subunits) + 45.354 H2O + 0.184897 PPi | cytosol | - | - | -
Teichoic acid (glucose substituted) export | Prenol-45n teichoic acid-glucose substituted + Peptidoglycan polymer (n-1 subunits) ⇌ glycerol teichoic acid (n=45), linked, glucose substituted + H+ + Undecaprenylphosphate | cytosol | 3.6.3.40 | SCH15724.1 or SCH26445.1 | -
Teichoic acid (unsubstituted) export | Prenol-45n teichoic acid + Peptidoglycan polymer (n-1 subunits) ⇌ glycerol teichoic acid (n=45), linked, unsubstituted + H+ + Undecaprenylphosphate | cytosol | 3.6.3.40 | SCH15724.1 or SCH26445.1 | -
Teichoic acid (D-alanine substituted) export | Prenol-45n teichoic acid-alanine substituted + Peptidoglycan polymer (n-1 subunits) ⇌ glycerol teichoic acid (n=45), linked, D-ala substituted + H+ + Undecaprenylphosphate | cytosol | 3.6.3.40 | SCH15724.1 or SCH26445.1 | -
Peptidoglycan subunit synthesis | Undecaprenyl-diphospho-N-acetylmuramoyl--N-acetylglucosamine-L-ala-D-glu-meso-2-6-diaminopimeloyl-D-ala-D-ala + Peptidoglycan polymer (n-1 subunits) ⇌ Bactoprenyl diphosphate + Peptidoglycan polymer (n subunits) | cytosol | - | SCH65698.1 | -
aminopeptidase | gly-asp-L + H2O ⇌ Glycine + L-Aspartate | cytosol | 3.4.13.18 | SCH73170.1 or SCH94347.1 or SCH35104.1 or SCH73170.1 | -
Gly-Phe aminopeptidase | Gly-Phe + H2O ⇌ L-Phenylalanine + Glycine | cytosol | 3.4.11.2 | SCH73170.1 or SCH94347.1 or SCH35104.1 or SCH73170.1 | -
aminopeptidase | H2O + L-alanylglycine ⇌ L-Alanine + Glycine | cytosol | 3.4.13.18 | SCH73170.1 or SCH94347.1 or SCH35104.1 or SCH73170.1 | -
Gly-Try aminopeptidase | Gly-Tyr + H2O ⇌ L-Tyrosine + Glycine | cytosol | 3.4.11.2 | SCH73170.1 or SCH94347.1 or SCH35104.1 or SCH73170.1 | -
aminopeptidase | Gly-Gln + H2O ⇌ Glycine + L-Glutamine | cytosol | 3.4.13.18 | SCH73170.1 or SCH94347.1 or SCH35104.1 or SCH73170.1 | -
Gly-Cys aminopeptidase | Gly-Cys + H2O ⇌ Glycine + L-Cysteine | cytosol | 3.4.11.2 | SCH73170.1 or SCH94347.1 or SCH35104.1 or SCH73170.1 | -
methionyl aminopeptidase | gly-glu-L + H2O ⇌ L-Glutamate + Glycine | cytosol | - | SCH73170.1 or SCH94347.1 or SCH35104.1 or SCH73170.1 | -
10-Formyltetrahydrofolate:L-glutamate ligase (ADP-forming) | 10-Formyltetrahydrofolate + ATP + L-Glutamate → 10-Formyl-THF-L-glutamate + ADP + Phosphate + H+ | cytosol | 6.3.2.12, 6.3.2.17 | (SCH43101.1 or SCH67833.1) and (SCH43101.1 or SCH67833.1) | -
methionyl aminopeptidase | H2O + ala-L-glu-L ⇌ L-Glutamate + L-Alanine | cytosol | - | SCH73170.1 or SCH94347.1 or SCH35104.1 or SCH73170.1 | -
methionyl aminopeptidase | H2O + ala-L-Thr-L ⇌ L-Threonine + L-Alanine | cytosol | - | SCH73170.1 or SCH94347.1 or SCH35104.1 or SCH73170.1 | -
aminopeptidase | Ala-Gln + H2O ⇌ L-Alanine + L-Glutamine | cytosol | 3.4.13.18 | SCH73170.1 or SCH94347.1 or SCH35104.1 or SCH73170.1 | -
aminopeptidase | H2O + ala-L-asp-L ⇌ L-Alanine + L-Aspartate | cytosol | 3.4.13.18 | SCH73170.1 or SCH94347.1 or SCH35104.1 or SCH73170.1 | -
aminopeptidase | Ala-His + H2O ⇌ L-Alanine + L-Histidine | cytosol | 3.4.13.18 | SCH73170.1 or SCH94347.1 or SCH35104.1 or SCH73170.1 | -
methionyl aminopeptidase | met-L-ala-L + H2O + H+ ⇌ L-Alanine + L-Methionine | cytosol | - | SCH73170.1 or SCH94347.1 or SCH35104.1 or SCH73170.1 | -
aminopeptidase | H2O + Gly-Met ⇌ Glycine + L-Methionine | cytosol | 3.4.13.18 | SCH73170.1 or SCH94347.1 or SCH35104.1 or SCH73170.1 | -
Gly-Leu aminopeptidase | Gly-Leu + H2O ⇌ Glycine + L-Leucine | cytosol | 3.4.11.2 | SCH73170.1 or SCH94347.1 or SCH35104.1 or SCH73170.1 | -
methionyl aminopeptidase | H2O + gly-asn-L ⇌ Glycine + L-Asparagine | cytosol | - | SCH73170.1 or SCH94347.1 or SCH35104.1 or SCH73170.1 | -
Lysophospholipase L1 (2-acylglycerophosphoethanolamine, n-C16:1) (periplasm) | 1-Acyl-sn-glycero-3-phosphoethanolamine hexadec-9-enoyl + H2O ⇌ Glycerophosphoethanolamine + hexadecenoate + H+ | cytosol | 3.1.1.5 | SCH79719.1 or SCH87823.1 | -
Lysophospholipase L2 (2-acylglycerophosphoethanolamine, n-C12:0) | 2-Acyl-sn-glycero-3-phosphoethanolamine dodecanoyl + H2O ⇌ H+ + Glycerophosphoethanolamine + ddca | cytosol | 3.1.1.5 | SCH79719.1 or SCH87823.1 | -
Lysophospholipase L1 (2-acylglycerophosphoethanolamine, n-C18:1) (periplasm) | L-2-Lysophosphatidylethanolamine + H2O ⇌ H+ + Glycerophosphoethanolamine + octadecenoate | cytosol | 3.1.1.5 | SCH79719.1 or SCH87823.1 | -
Lysophospholipase L2 (2-acylglycerophosphoethanolamine, n-C16:0) | 2-Acyl-sn-glycero-3-phosphoethanolamine (n-C16:0) + H2O ⇌ Palmitate + H+ + Glycerophosphoethanolamine | cytosol | 3.1.1.5 | SCH79719.1 or SCH87823.1 | -
Lysophospholipase L1 (2-acylglycerophosphotidate, n-C16:0) (periplasm) | 1-hexadecanoyl-sn-glycerol 3-phosphate + H2O ⇌ 2 H+ + Glycerol-3-phosphate + Palmitate | cytosol | 3.1.1.5 | SCH79719.1 or SCH87823.1 | -
isopentadecanoyl-CDPdiacylglycerol:sn-glycerol-3-phosphate 3-phosphatidyltransferase | Glycerol-3-phosphate + CDP-1,2-diisopentadecanoylglycerol ⇌ Diisopentadecanoylphosphatidylglycerophosphate + CMP | cytosol | 2.7.8.5 | SCH07131.1 | -
Lysophospholipase L2 (2-acylglycerophosphotidate, n-C12:0) | 2-dodecanoyl-sn-glycerol 3-phosphate + H2O ⇌ ddca + 2 H+ + Glycerol-3-phosphate | cytosol | 3.1.1.5 | SCH79719.1 or SCH87823.1 | -
Lysophospholipase L1 (2-acylglycerophosphotidate, n-C12:0) (periplasm) | 1-dodecanoyl-sn-glycerol 3-phosphate + H2O ⇌ H+ + Glycerol-3-phosphate + ddca | cytosol | 3.1.1.5 | SCH79719.1 or SCH87823.1 | -
Lysophospholipase L2 (2-acylglycerophosphotidate, n-C18:1) | 2-octadec-11-enoyl-sn-glycerol 3-phosphate + H2O ⇌ octadecenoate + 2 H+ + Glycerol-3-phosphate | cytosol | 3.1.1.5 | SCH79719.1 or SCH87823.1 | -
Lysophospholipase L1 (2-acylglycerophosphotidate, n-C18:1) (periplasm) | 1-octadec-11-enoyl-sn-glycerol 3-phosphate + H2O ⇌ 2 H+ + Glycerol-3-phosphate + octadecenoate | cytosol | 3.1.1.5 | SCH79719.1 or SCH87823.1 | -
anteisopentadecanoyl-CDPdiacylglycerol:sn-glycerol-3-phosphate 3-phosphatidyltransferase | Glycerol-3-phosphate + CDP-1,2-dianteisopentadecanoylglycerol ⇌ Dianteisopentadecanoylphosphatidylglycerophosphate + CMP | cytosol | 2.7.8.5 | SCH07131.1 | -
Phosphatidylglycerol synthase (n-C16:0) | CDP-1,2-dihexadecanoylglycerol + Glycerol-3-phosphate ⇌ Phosphatidylglycerophosphate dihexadecanoyl + CMP | cytosol | 2.7.8.5 | SCH07131.1 | -
Phosphatidylglycerol synthase (n-C18:1) | CDP-1,2-dioctadec-11-enoylglycerol + Glycerol-3-phosphate ⇌ Phosphatidylglycerophosphate dioctadec-11-enoyl + CMP | cytosol | 2.7.8.5 | SCH07131.1 | -
Lysophospholipase L2 (2-acylglycerophosphotidate, n-C18:0) | 2-octadecanoyl-sn-glycerol 3-phosphate + H2O ⇌ ocdca + 2 H+ + Glycerol-3-phosphate | cytosol | 3.1.1.5 | SCH79719.1 or SCH87823.1 | -
Lysophospholipase L1 (2-acylglycerophosphotidate, n-C18:0) (periplasm) | 1-octadecanoyl-sn-glycerol 3-phosphate + H2O ⇌ H+ + Glycerol-3-phosphate + ocdca | cytosol | 3.1.1.5 | SCH79719.1 or SCH87823.1 | -
isohexadecanoyl-CDPdiacylglycerol:sn-glycerol-3-phosphate 3-phosphatidyltransferase | Glycerol-3-phosphate + CDP-1,2-diisohexadecanoylglycerol ⇌ Diisohexadecanoylphosphatidylglycerophosphate + CMP | cytosol | 2.7.8.5 | SCH07131.1 | -
Lysophospholipase L2 (2-acylglycerophosphotidate, n-C16:1) | 2-hexadec-9-enoyl-sn-glycerol 3-phosphate + H2O ⇌ 2 H+ + Glycerol-3-phosphate + hexadecenoate | cytosol | 3.1.1.5 | SCH79719.1 or SCH87823.1 | -
glycerol-3-phosphate acyltransferase (C12:0) | Glycerol-3-phosphate + Dodecanoyl-ACP → ACP + 1-dodecanoyl-sn-glycerol 3-phosphate | cytosol | 2.3.1.15 | SCH10929.1 or SCH62038.1 | -
acyl-[acyl-carrier-protein] synthetase  (n-C16:1) | ATP + ACP + hexadecenoate → Hexadecenoyl-ACP + PPi + AMP + 2 H+ | cytosol | 6.2.1.20 | SCH10929.1 or SCH62038.1 | -
laurate-[acyl-carrier-protein] ligase | ATP + ddca + ACP → PPi + AMP + H+ + Dodecanoyl-ACP | cytosol | 6.2.1.20 | SCH10929.1 or SCH62038.1 | -
acyl-[acyl-carrier-protein] synthetase  (n-C14:1) | ATP + ACP + tetradecenoate → PPi + AMP + 2 H+ + Tetradecenoyl-ACP | cytosol | 6.2.1.20 | SCH10929.1 or SCH62038.1 | -
glycerol-3-phosphate acyltransferase (C14:1) | Tetradecenoyl-ACP + 2 H+ + Glycerol-3-phosphate → ACP + 1-tetradec-7-enoyl-sn-glycerol 3-phosphate | cytosol | 2.3.1.15 | SCH10929.1 or SCH62038.1 | -
Lysophospholipase L1 (2-acylglycerophosphotidate, n-C14:1) (periplasm) | 1-tetradec-7-enoyl-sn-glycerol 3-phosphate + H2O → tetradecenoate + 2 H+ + Glycerol-3-phosphate | cytosol | 3.1.1.5 | SCH79719.1 or SCH87823.1 | -
Phosphatidylglycerol synthase (n-C18:0) | Glycerol-3-phosphate + CDP-1,2-dioctadecanoylglycerol ⇌ Phosphatidylglycerophosphate dioctadecanoyl + CMP | cytosol | 2.7.8.5 | SCH07131.1 | -
phosphatidylglycerol phosphate phosphatase (n-C18:0) | H2O + Phosphatidylglycerophosphate dioctadecanoyl → Phosphate + H+ + Phosphatidylglycerol dioctadecanoyl | cytosol | 3.1.3.27 | - | -
stearoyl-cardiolipin synthase | 2 Phosphatidylglycerol dioctadecanoyl ⇌ Glycerol + Stearoylcardiolipin (B. subtilis) | cytosol | - | SCH45582.1 | -
isoheptadecanoyl-cardiolipin synthase | 2 Diisoheptadecanoylphosphatidylglycerol ⇌ Isoheptadecanoylcardiolipin (B. subtilis) + Glycerol | cytosol | - | SCH45582.1 | -
anteisoheptadecanoyl-cardiolipin synthase | 2 Dianteisoheptadecanoylphosphatidylglycerol ⇌ Anteisoheptadecanoylcardiolipin (B. subtilis) + Glycerol | cytosol | - | SCH45582.1 | -
myristoyl-cardiolipin synthase | 2 Phosphatidylglycerol ditetradecanoyl ⇌ Myristoylcardiolipin (B. subtilis) + Glycerol | cytosol | - | SCH45582.1 | -
isohexadecanoyl-cardiolipin synthase | 2 Diisohexadecanoylphosphatidylglycerol ⇌ Isohexadecanoylcardiolipin (B. subtilis) + Glycerol | cytosol | - | SCH45582.1 | -
isopentadecanoyl-cardiolipin synthase | 2 Diisopentadecanoylphosphatidylglycerol ⇌ Isopentadecanoylcardiolipin (B. subtilis) + Glycerol | cytosol | - | SCH45582.1 | -
palmitoyl-cardiolipin synthase | 2 Phosphatidylglycerol dihexadecanoyl ⇌ Palmitoylcardiolipin (B. subtilis) + Glycerol | cytosol | - | SCH45582.1 | -
isotetradecanoyl-cardiolipin synthase | 2 Diisotetradecanoylphosphatidylglycerol ⇌ Isotetradecanoylcardiolipin (B. subtilis) + Glycerol | cytosol | - | SCH45582.1 | -
anteisopentadecanoyl-cardiolipin synthase | 2 Dianteisopentadecanoylphosphatidylglycerol ⇌ Anteisopentadecanoylcardiolipin (B. subtilis) + Glycerol | cytosol | - | SCH45582.1 | -
Lysophospholipase L2 (2-acylglycerophosphotidate, n-C16:0) | 2-hexadecanoyl-sn-glycerol 3-phosphate + H2O ⇌ 2 H+ + Glycerol-3-phosphate + Palmitate | cytosol | 3.1.1.5 | SCH79719.1 or SCH87823.1 | -
Phosphatidylglycerol synthase (n-C14:1) | Glycerol-3-phosphate + CDP-1,2-ditetradec-7-enoylglycerol ⇌ Phosphatidylglycerophosphate ditetradec-7-enoyl + CMP | cytosol | 2.7.8.5 | SCH07131.1 | -
Lysophospholipase L2 (2-acylglycerophosphotidate, n-C14:0) | 2-tetradecanoyl-sn-glycerol 3-phosphate + H2O ⇌ 2 H+ + Glycerol-3-phosphate + Myristic acid | cytosol | 3.1.1.5 | SCH79719.1 or SCH87823.1 | -
Glycerophosphodiester phosphodiesterase (Glycerophosphoserine) | Glycerophosphoserine + H2O ⇌ L-Serine + H+ + Glycerol-3-phosphate | cytosol | 3.1.4.46 | SCH95017.1 or SCH72694.1 | -
isohexadecanoyl-CDPdiacylglycerol-serine O-phosphatidyltransferase | CDP-1,2-diisohexadecanoylglycerol + L-Serine → Diisohexadecanoylphosphatidylserine + CMP + 2 H+ | cytosol | 2.7.8.8 | SCH82743.1 | -
isohexadecanoyl-phosphatidylserine decarboxylase | 2 H+ + Diisohexadecanoylphosphatidylserine → Diisohexadecanoylphosphatidylethanolamine + CO2 | cytosol | 4.1.1.65 | SCH82768.1 | -
isotetradecanoyl-CDPdiacylglycerol-serine O-phosphatidyltransferase | CDP-1,2-diisotetradecanoylglycerol + L-Serine → Diisotetradecanoylphosphatidylserine + CMP + 2 H+ | cytosol | 2.7.8.8 | SCH82743.1 | -
isotetradecanoyl-phosphatidylserine decarboxylase | 2 H+ + Diisotetradecanoylphosphatidylserine → Diisotetradecanoylphosphatidylethanolamine + CO2 | cytosol | 4.1.1.65 | SCH82768.1 | -
Phosphatidylserine syntase (n-C14:0) | CDP-1,2-ditetradecanoylglycerol + L-Serine → phosphatidylserine ditetradecanoyl + CMP + 2 H+ | cytosol | 2.7.8.8 | SCH82743.1 | -
Phosphatidylserine decarboxylase (n-C14:0) | 2 H+ + phosphatidylserine ditetradecanoyl → phosphatidylethanolamine ditetradecanoyl + CO2 | cytosol | 4.1.1.65 | SCH82768.1 | -
Phosphatidylserine syntase (n-C16:1) | CDP-1,2-dihexadec-9-enoylglycerol + L-Serine → phosphatidylserine dihexadec-9-enoyl + CMP + 2 H+ | cytosol | 2.7.8.8 | SCH82743.1 | -
Phosphatidylserine decarboxylase (n-C16:1) | 2 H+ + phosphatidylserine dihexadec-9-enoyl → phosphatidylethanolamine dihexadec-9enoyl + CO2 | cytosol | 4.1.1.65 | SCH82768.1 | -
anteisopentadecanoyl-CDPdiacylglycerol-serine O-phosphatidyltransferase | CDP-1,2-dianteisopentadecanoylglycerol + L-Serine → Dianteisopentadecanoylphosphatidylserine + CMP + 2 H+ | cytosol | 2.7.8.8 | SCH82743.1 | -
anteisopentadecanoyl-phosphatidylserine decarboxylase | 2 H+ + Dianteisopentadecanoylphosphatidylserine → Dianteisopentadecanoylphosphatidylethanolamine + CO2 | cytosol | 4.1.1.65 | SCH82768.1 | -
anteisoheptadecanoyl-CDPdiacylglycerol-serine O-phosphatidyltransferase | CDP-1,2-dianteisoheptadecanoylglycerol + L-Serine → Dianteisoheptadecanoylphosphatidylserine + CMP + 2 H+ | cytosol | 2.7.8.8 | SCH82743.1 | -
anteisoheptadecanoyl-phosphatidylserine decarboxylase | 2 H+ + Dianteisoheptadecanoylphosphatidylserine → Dianteisoheptadecanoylphosphatidylethanolamine + CO2 | cytosol | 4.1.1.65 | SCH82768.1 | -
Phosphatidylserine syntase (n-C18:0) | L-Serine + CDP-1,2-dioctadecanoylglycerol → CMP + 2 H+ + phosphatidylserine dioctadecanoyl | cytosol | 2.7.8.8 | SCH82743.1 | -
Phosphatidylserine decarboxylase (n-C18:0) | phosphatidylserine dioctadecanoyl + 2 H+ → phosphatidylethanolamine dioctadecanoyl + CO2 | cytosol | 4.1.1.65 | SCH82768.1 | -
Phosphatidylserine syntase (n-C12:0) | L-Serine + CDP-1,2-didodecanoylglycerol → CMP + 2 H+ + phosphatidylserine didodecanoyl | cytosol | 2.7.8.8 | SCH82743.1 | -
Phosphatidylserine decarboxylase (n-C12:0) | phosphatidylserine didodecanoyl + 2 H+ → phosphatidylethanolamine didodecanoyl + CO2 | cytosol | 4.1.1.65 | SCH82768.1 | -
isopentadecanoyl-CDPdiacylglycerol-serine O-phosphatidyltransferase | L-Serine + CDP-1,2-diisopentadecanoylglycerol → CMP + 2 H+ + Diisopentadecanoylphosphatidylserine | cytosol | 2.7.8.8 | SCH82743.1 | -
isopentadecanoyl-phosphatidylserine decarboxylase | Diisopentadecanoylphosphatidylserine + 2 H+ → Diisopentadecanoylphosphatidylethanolamine + CO2 | cytosol | 4.1.1.65 | SCH82768.1 | -
isoheptadecanoyl-CDPdiacylglycerol-serine O-phosphatidyltransferase | CDP-1,2-diisoheptadecanoylglycerol + L-Serine → Diisoheptadecanoylphosphatidylserine + CMP + 2 H+ | cytosol | 2.7.8.8 | SCH82743.1 | -
isoheptadecanoyl-phosphatidylserine decarboxylase | 2 H+ + Diisoheptadecanoylphosphatidylserine → Diisoheptadecanoylphosphatidylethanolamine + CO2 | cytosol | 4.1.1.65 | SCH82768.1 | -
Phosphatidylserine syntase (n-C18:1) | L-Serine + CDP-1,2-dioctadec-11-enoylglycerol → phosphatidylserine dioctadec-11-enoyl + CMP + 2 H+ | cytosol | 2.7.8.8 | SCH82743.1 | -
Phosphatidylserine decarboxylase (n-C18:1) | 2 H+ + phosphatidylserine dioctadec-11-enoyl → phosphatidylethanolamine dioctadec-11-enoyl + CO2 | cytosol | 4.1.1.65 | SCH82768.1 | -
Phosphatidylserine syntase (n-C14:1) | L-Serine + CDP-1,2-ditetradec-7-enoylglycerol → CMP + 2 H+ + phosphatidylserine ditetradec-7-enoyl | cytosol | 2.7.8.8 | SCH82743.1 | -
Phosphatidylserine decarboxylase (n-C14:1) | phosphatidylserine ditetradec-7-enoyl + 2 H+ → phosphatidylethanolamine ditetradec-7-enoyl + CO2 | cytosol | 4.1.1.65 | SCH82768.1 | -
Phosphatidylserine syntase (n-C16:0) | L-Serine + CDP-1,2-dihexadecanoylglycerol → CMP + 2 H+ + phosphatidylserine dihexadecanoyl | cytosol | 2.7.8.8 | SCH82743.1 | -
Phosphatidylserine decarboxylase (n-C16:0) | phosphatidylserine dihexadecanoyl + 2 H+ → phosphatidylethanolamine dihexadecanoyl + CO2 | cytosol | 4.1.1.65 | SCH82768.1 | -
anteisoheptadecanoyl-CDPdiacylglycerol:sn-glycerol-3-phosphate 3-phosphatidyltransferase | Glycerol-3-phosphate + CDP-1,2-dianteisoheptadecanoylglycerol ⇌ Dianteisoheptadecanoylphosphatidylglycerophosphate + CMP | cytosol | 2.7.8.5 | SCH07131.1 | -
Phosphatidylglycerol synthase (n-C14:0) | Glycerol-3-phosphate + CDP-1,2-ditetradecanoylglycerol ⇌ Phosphatidylglycerophosphate ditetradecanoyl + CMP | cytosol | 2.7.8.5 | SCH07131.1 | -
isoheptadecanoyl-CDPdiacylglycerol:sn-glycerol-3-phosphate 3-phosphatidyltransferase | Glycerol-3-phosphate + CDP-1,2-diisoheptadecanoylglycerol ⇌ Diisoheptadecanoylphosphatidylglycerophosphate + CMP | cytosol | 2.7.8.5 | SCH07131.1 | -
glycerol-3-phosphate acyltransferase (C16:0) | Palmitoyl-ACP + 2 H+ + Glycerol-3-phosphate → ACP + 1-hexadecanoyl-sn-glycerol 3-phosphate | cytosol | 2.3.1.15 | SCH10929.1 or SCH62038.1 | -
Lysophospholipase L1 (2-acylglycerophosphotidate, n-C16:1) (periplasm) | 1-hexadec-9-enoyl-sn-glycerol 3-phosphate + H2O ⇌ 2 H+ + Glycerol-3-phosphate + hexadecenoate | cytosol | 3.1.1.5 | SCH79719.1 or SCH87823.1 | -
isotetradecanoyl-CDPdiacylglycerol:sn-glycerol-3-phosphate 3-phosphatidyltransferase | Glycerol-3-phosphate + CDP-1,2-diisotetradecanoylglycerol ⇌ Diisotetradecanoylphosphatidylglycerophosphate + CMP | cytosol | 2.7.8.5 | SCH07131.1 | -
Lysophospholipase L1 (2-acylglycerophosphotidate, n-C14:0) (periplasm) | H2O + 1-tetradecanoyl-sn-glycerol 3-phosphate ⇌ H+ + Glycerol-3-phosphate + Myristic acid | cytosol | 3.1.1.5 | SCH79719.1 or SCH87823.1 | -
Phosphatidylglycerol synthase (n-C12:0) | Glycerol-3-phosphate + CDP-1,2-didodecanoylglycerol ⇌ Phosphatidylglycerophosphate didodecanoyl + CMP | cytosol | 2.7.8.5 | SCH07131.1 | -
Phosphatidylglycerol synthase (n-C16:1) | Glycerol-3-phosphate + CDP-1,2-dihexadec-9-enoylglycerol ⇌ Phosphatidylglycerophosphate dihexadec-9-enoyl + CMP | cytosol | 2.7.8.5 | SCH07131.1 | -
Lysophospholipase L2 (2-acylglycerophosphoethanolamine, n-C14:0) | 2-Acyl-sn-glycero-3-phosphoethanolamine tetradecanoyl + H2O ⇌ Myristic acid + H+ + Glycerophosphoethanolamine | cytosol | 3.1.1.5 | SCH79719.1 or SCH87823.1 | -
Lysophospholipase L2 (2-acylglycerophosphoethanolamine, n-C18:1) | 2-Acyl-sn-glycero-3-phosphoethanolamine octadec-11-enoyl + H2O ⇌ H+ + Glycerophosphoethanolamine + octadecenoate | cytosol | 3.1.1.5 | SCH79719.1 or SCH87823.1 | -
Lysophospholipase L2 (2-acylglycerophosphoethanolamine, n-C18:0) | 2-Acyl-sn-glycero-3-phosphoethanolamine (n-C18:0) + H2O ⇌ H+ + Glycerophosphoethanolamine + ocdca | cytosol | 3.1.1.5 | SCH79719.1 or SCH87823.1 | -
Lysophospholipase L1 (2-acylglycerophosphoethanolamine, n-C14:0) (periplasm) | 1-Acyl-sn-glycero-3-phosphoethanolamine tetradecanoyl + H2O ⇌ H+ + Glycerophosphoethanolamine + Myristic acid | cytosol | 3.1.1.5 | SCH79719.1 or SCH87823.1 | -
Lysophospholipase L1 (2-acylglycerophosphoethanolamine, n-C12:0) (periplasm) | 1-Acyl-sn-glycero-3-phosphoethanolamine dodecanoyl + H2O ⇌ H+ + Glycerophosphoethanolamine + ddca | cytosol | 3.1.1.5 | SCH79719.1 or SCH87823.1 | -
Lysophospholipase L1 (2-acylglycerophosphoethanolamine, n-C16:0) (periplasm) | 1-Acyl-sn-glycero-3-phosphoethanolamine hexadecanoyl + H2O ⇌ H+ + Palmitate + Glycerophosphoethanolamine | cytosol | 3.1.1.5 | SCH79719.1 or SCH87823.1 | -
Lysophospholipase L1 (2-acylglycerophosphoglycerol, n-C16:0) (periplasm) | 1-Acyl-sn-glycero-3-phosphoglycerol hexadecanoyl + H2O ⇌ H+ + Palmitate + Glycerophosphoglycerol | cytosol | 3.1.1.5 | SCH79719.1 or SCH87823.1 | -
Lysophospholipase L2 (2-acylglycerophosphoglycerol, n-C16:0) | 2-Acyl-sn-glycero-3-phosphoglycerol hexadecanoyl + H2O ⇌ H+ + Palmitate + Glycerophosphoglycerol | cytosol | 3.1.1.5 | SCH79719.1 or SCH87823.1 | -
Glycerophosphodiester phosphodiesterase (Glycerophosphoglycerol) | Glycerophosphoglycerol + H2O → H+ + Glycerol-3-phosphate + Glycerol | cytosol | 3.1.4.46 | SCH95017.1 or SCH72694.1 | -
Lysophospholipase L1 (2-acylglycerophosphoglycerol, n-C16:1) (periplasm) | 1-Acyl-sn-glycero-3-phosphoglycerol hexadec-9-enoyl + H2O ⇌ H+ + Glycerophosphoglycerol + hexadecenoate | cytosol | 3.1.1.5 | SCH79719.1 or SCH87823.1 | -
Lysophospholipase L2 (2-acylglycerophosphoglycerol, n-C12:0) | 2-Acyl-sn-glycero-3-phosphoglycerol dodecanoyl + H2O ⇌ H+ + ddca + Glycerophosphoglycerol | cytosol | 3.1.1.5 | SCH79719.1 or SCH87823.1 | -
Lysophospholipase L1 (2-acylglycerophosphoglycerol, n-C12:0) (periplasm) | 1-Acyl-sn-glycero-3-phosphoglycerol dodecanoyl + H2O ⇌ H+ + ddca + Glycerophosphoglycerol | cytosol | 3.1.1.5 | SCH79719.1 or SCH87823.1 | -
Lysophospholipase L1 (2-acylglycerophosphoglycerol, n-C18:0) (periplasm) | 1-Acyl-sn-glycero-3-phosphoglycerol octadecanoyl + H2O ⇌ H+ + ocdca + Glycerophosphoglycerol | cytosol | 3.1.1.5 | SCH79719.1 or SCH87823.1 | -
Lysophospholipase L2 (2-acylglycerophosphoglycerol, n-C18:0) | 2-Acyl-sn-glycero-3-phosphoglycerol octadecanoyl + H2O ⇌ H+ + ocdca + Glycerophosphoglycerol | cytosol | 3.1.1.5 | SCH79719.1 or SCH87823.1 | -
Lysophospholipase L1 (2-acylglycerophosphoglycerol, n-C14:1) (periplasm) | 1-Acyl-sn-glycero-3-phosphoglycerol tetradec-7-enoyl + H2O ⇌ H+ + Glycerophosphoglycerol + tetradecenoate | cytosol | 3.1.1.5 | SCH79719.1 or SCH87823.1 | -
Lysophospholipase L2 (2-acylglycerophosphoglycerol, n-C14:0) | 2-Acyl-sn-glycero-3-phosphoglycerol tetradecanoyl + H2O ⇌ H+ + Glycerophosphoglycerol + Myristic acid | cytosol | 3.1.1.5 | SCH79719.1 or SCH87823.1 | -
Lysophospholipase L2 (2-acylglycerophosphoglycerol, n-C18:1) | 2-Acyl-sn-glycero-3-phosphoglycerol octadec-11-enoyl + H2O ⇌ H+ + Glycerophosphoglycerol + octadecenoate | cytosol | 3.1.1.5 | SCH79719.1 or SCH87823.1 | -
Lysophospholipase L1 (2-acylglycerophosphoglycerol, n-C14:0) (periplasm) | 1-Acyl-sn-glycero-3-phosphoglycerol tetradecanoyl + H2O ⇌ H+ + Glycerophosphoglycerol + Myristic acid | cytosol | 3.1.1.5 | SCH79719.1 or SCH87823.1 | -